Path2Models BMID000000142397: Styrene degradation
Organism: Listeria monocytogenes SLCC7179
3 reactions and 3 genes.
The model assigns no subsystems; reactions are grouped by the KEGG pathway of their KEGG reaction, so a group may be only a fragment of its pathway. Arrows are two-way because the pipeline did not curate directions.

1. 2-phenylacetamide amidohydrolase, EC 3.5.1.4
   H(+) + H2O + 2-phenylacetamide <-> H(+) + NH4(+) + phenylacetate  (intracellular)
   Genes: LMOSLCC7179_0825 or LMOSLCC7179_2573

2. R05551, EC 3.5.1.4, 3.5.1.49
   H2O + acrylamide <-> acrylate + NH4(+)  (intracellular)
   Genes: LMOSLCC7179_0825 or LMOSLCC7179_2573

3. R05508, EC 2.8.3.1
   (S)-lactate + acetyl-CoA(4-) <-> lactoyl-CoA(4-) + acetate  (intracellular)
   Genes: LMOSLCC7179_2150